# Nucleotide metabolism - Clostridium tagluense
KEGG pathway ctag01232
Organism: Clostridium tagluense (Prokaryotes > Bacteria > Clostridia > Clostridium)
Derived from the reference map by orthology, which does not show that the pathway is active here.
Class: Pathway map

Guanine ribonucleotide biosynthesis, IMP => GDP,GTP (module M00050, complete in this genome)
Step 1: IMP => Xanthosine 5'-phosphate. IMP + NAD+ + H2O <=> Xanthosine 5'-phosphate + NADH + H+ (R01130, EC 1.1.1.205). Catalysed by IMP dehydrogenase: guaB (LL095_01500).
Step 2: Xanthosine 5'-phosphate => GMP. ATP + Xanthosine 5'-phosphate + Ammonia <=> AMP + Diphosphate + GMP (R01230, EC 6.3.5.2). Catalysed by GMP synthase (glutamine-hydrolysing): guaA (LL095_01505). Alternatively: ATP + Xanthosine 5'-phosphate + L-Glutamine + H2O <=> AMP + Diphosphate + GMP + L-Glutamate (R01231, EC 6.3.5.2). Catalysed by GMP synthase (glutamine-hydrolysing): guaA.
Step 3: GMP <=> GDP. ATP + GMP <=> ADP + GDP (R00332, EC 2.7.4.8). Catalysed by guanylate kinase: gmk (LL095_14505).
Step 4: GDP <=> GTP. ATP + GDP <=> ADP + GTP (R00330, EC 2.7.4.6). Catalysed by nucleoside-diphosphate kinase: ndk (LL095_16390).

Pyrimidine ribonucleotide biosynthesis, UMP => UDP/UTP,CDP/CTP (module M00052, complete in this genome)
Step 1: UMP <=> UDP. ATP + UMP <=> ADP + UDP (R00158, EC 2.7.4.22). Catalysed by uridylate kinase: pyrH (LL095_14250).
Step 2: UDP <=> UTP. ATP + UDP <=> ADP + UTP (R00156, EC 2.7.4.6). Catalysed by nucleoside-diphosphate kinase: ndk.
Step 3: UTP => CTP. ATP + UTP + Ammonia <=> ADP + Orthophosphate + CTP (R00571, EC 6.3.4.2). Catalysed by CTP synthase: LL095_00755. Alternatively: ATP + UTP + L-Glutamine + H2O <=> ADP + Orthophosphate + CTP + L-Glutamate (R00573, EC 6.3.4.2). Catalysed by CTP synthase: LL095_00755.
Step 4: CTP <=> CDP. ATP + CDP <=> ADP + CTP (R00570, EC 2.7.4.6). Catalysed by nucleoside-diphosphate kinase: ndk.

Adenine ribonucleotide biosynthesis, IMP => ADP,ATP (module M00049, complete in this genome)
Step 1: IMP => N6-(1,2-Dicarboxyethyl)-AMP. GTP + IMP + L-Aspartate <=> GDP + Orthophosphate + N6-(1,2-Dicarboxyethyl)-AMP (R01135, EC 6.3.4.4). Catalysed by adenylosuccinate synthase: LL095_22385.
Step 2: N6-(1,2-Dicarboxyethyl)-AMP => AMP. N6-(1,2-Dicarboxyethyl)-AMP <=> Fumarate + AMP (R01083, EC 4.3.2.2). Catalysed by adenylosuccinate lyase: purB (LL095_11695).
Step 3: AMP <=> ADP. ATP + AMP <=> 2 ADP (R00127, EC 2.7.4.3). Catalysed by adenylate kinase: LL095_09540, LL095_20825.
Step 4: ADP <=> ATP. ATP + NDP <=> ADP + Nucleoside triphosphate (R00331, EC 2.7.4.6). Catalysed by nucleoside-diphosphate kinase: ndk.

Deoxyribonucleotide biosynthesis, ADP/GDP/CDP/UDP => dATP/dGTP/dCTP/dUTP (module M00053, partly present)
Step 1: ADP => dADP. dADP + Thioredoxin disulfide + H2O <=> Thioredoxin + ADP (R02017, EC 1.17.4.1). Catalysed by ribonucleoside-diphosphate reductase alpha chain: LL095_17965.
Step 2: dADP <=> dATP. ATP + dADP <=> ADP + dATP (R01137, EC 2.7.4.6). Catalysed by nucleoside-diphosphate kinase: ndk.
Step 3: New starting compound: GDP => dGDP. dGDP + Thioredoxin disulfide + H2O <=> GDP + Thioredoxin (R02019, EC 1.17.4.1). Catalysed by ribonucleoside-diphosphate reductase alpha chain: LL095_17965.
Step 4: dGDP <=> dGTP. ATP + dGDP <=> ADP + dGTP (R01857, EC 2.7.4.6). Catalysed by nucleoside-diphosphate kinase: ndk.
Step 5: New starting compound: CDP => dCDP. dCDP + Thioredoxin disulfide + H2O <=> Thioredoxin + CDP (R02024, EC 1.17.4.1). Catalysed by ribonucleoside-diphosphate reductase alpha chain: LL095_17965.
Step 6: dCDP <=> dCTP. ATP + dCDP <=> ADP + dCTP (R02326, EC 2.7.4.6). Catalysed by nucleoside-diphosphate kinase: ndk.
Step 7: New starting compound: UDP <=> dUDP. dUDP + Thioredoxin disulfide + H2O <=> Thioredoxin + UDP (R02018, EC 1.17.4.1). Catalysed by ribonucleoside-diphosphate reductase alpha chain: LL095_17965.
Step 8: dUDP <=> dUTP. ATP + dUDP <=> ADP + dUTP (R02331, EC 2.7.4.6). Catalysed by nucleoside-diphosphate kinase: ndk.

Pyrimidine deoxyribonucleotide biosynthesis, UDP => dTTP (module M00938, partly present)
Step 1: UDP <=> dUDP. Reaction R02018 (LL095_17965), as in step 7 of module M00053.
Step 2: dUDP <=> dUTP. Reaction R02331 (ndk), as in step 8 of module M00053.
Step 3: dUTP => dUMP. Reaction R02100. No gene is listed for this step.
Step 4: dUMP => dTMP. 5,10-Methylenetetrahydrofolate + dUMP + NADPH + H+ <=> Tetrahydrofolate + dTMP + NADP+ (R06613, EC 2.1.1.148). Catalysed by thymidylate synthase (FAD): thyX (LL095_21040).
Step 5: dTMP => dTDP. ATP + dTMP <=> ADP + dTDP (R02094, EC 2.7.4.9). Catalysed by dTMP kinase: tmk (LL095_00035).
Step 6: dTDP <=> dTTP. ATP + dTDP <=> ADP + dTTP (R02093, EC 2.7.4.6). Catalysed by nucleoside-diphosphate kinase: ndk.

Adenine ribonucleotide degradation, AMP => Urate (module M00958, partly present)
Step 1: AMP => IMP. Reaction R00181. No gene is listed for this step.
Step 2: IMP => Inosine. IMP + H2O <=> Inosine + Orthophosphate (R01126, EC 3.1.3.5). Catalysed by 5'/3'-nucleotidase: surE (LL095_17845); 2',3'-cyclic-nucleotide 2'-phosphodiesterase / 3'-nucleotidase / 5'-nucleotidase: LL095_18695.
Step 3: From the substrate of step 1: AMP => Adenosine. AMP + H2O <=> Adenosine + Orthophosphate (R00183, EC 3.1.3.5). Catalysed by 5'/3'-nucleotidase: surE; 2',3'-cyclic-nucleotide 2'-phosphodiesterase / 3'-nucleotidase / 5'-nucleotidase: LL095_18695.
Step 4: Adenosine => Inosine. Adenosine + H2O <=> Inosine + Ammonia (R01560, EC 3.5.4.4). Catalysed by adenosine deaminase: LL095_07590; purine-nucleoside/S-methyl-5'-thioadenosine phosphorylase / adenosine deaminase: pgeF (LL095_13225).
Step 5: Inosine <=> Hypoxanthine. Inosine + Orthophosphate <=> Hypoxanthine + alpha-D-Ribose 1-phosphate (R01863, EC 2.4.2.1). Catalysed by purine-nucleoside phosphorylase: LL095_05230; purine-nucleoside phosphorylase: deoD (LL095_12885); purine-nucleoside/S-methyl-5'-thioadenosine phosphorylase / adenosine deaminase: pgeF.
Step 6: Hypoxanthine => Xanthine. Hypoxanthine + NAD+ + H2O <=> Xanthine + NADH + H+ (R01768, EC 1.17.1.4). Catalysed by xanthine dehydrogenase molybdenum-binding subunit: xdhA (LL095_02755); xanthine dehydrogenase FAD-binding subunit: xdhB (LL095_02760).
Step 7: Xanthine => Urate. Xanthine + NAD+ + H2O <=> Urate + NADH + H+ (R02103, EC 1.17.1.4). Catalysed by xanthine dehydrogenase molybdenum-binding subunit: xdhA; xanthine dehydrogenase FAD-binding subunit: xdhB.

Guanine ribonucleotide degradation, GMP => Urate (module M00959, partly present)
Step 1: GMP => Guanosine. GMP + H2O <=> Guanosine + Orthophosphate (R01227, EC 3.1.3.5). Catalysed by 5'/3'-nucleotidase: surE; 2',3'-cyclic-nucleotide 2'-phosphodiesterase / 3'-nucleotidase / 5'-nucleotidase: LL095_18695.
Step 2: Guanosine <=> Guanine. Guanosine + Orthophosphate <=> Guanine + alpha-D-Ribose 1-phosphate (R02147, EC 2.4.2.1). Catalysed by purine-nucleoside phosphorylase: LL095_05230; purine-nucleoside phosphorylase: deoD; purine-nucleoside/S-methyl-5'-thioadenosine phosphorylase / adenosine deaminase: pgeF.
Step 3: Guanine => Xanthine. Reaction R01676. No gene is listed for this step.
Step 4: Xanthine => Urate. Reaction R02103 (xdhA, xdhB), as in step 7 of module M00958.

Further reactions
- Adenine <=> AMP. AMP + Diphosphate <=> Adenine + 5-Phospho-alpha-D-ribose 1-diphosphate (R00190, EC 2.4.2.7). Catalysed by adenine phosphoribosyltransferase: LL095_13760.
- Adenine => Hypoxanthine. Adenine + H2O <=> Hypoxanthine + Ammonia (R01244, EC 3.5.4.2). Catalysed by adenine deaminase: ade (LL095_02745), ade (LL095_16515).
- Hypoxanthine => IMP. IMP + Diphosphate <=> Hypoxanthine + 5-Phospho-alpha-D-ribose 1-diphosphate (R01132, EC 2.4.2.8). Catalysed by hypoxanthine phosphoribosyltransferase: hpt (LL095_12145), hpt (LL095_21260).
- dGTP => Deoxyguanosine. dGTP + H2O <=> Deoxyguanosine + Triphosphate (R01856, EC 3.1.5.1). Catalysed by dGTPase: LL095_15485.
- dGMP => Deoxyguanosine. dGMP + H2O <=> Deoxyguanosine + Orthophosphate (R01968, EC 3.1.3.5). Catalysed by 5'/3'-nucleotidase: surE; 2',3'-cyclic-nucleotide 2'-phosphodiesterase / 3'-nucleotidase / 5'-nucleotidase: LL095_18695.
- Deoxyguanosine <=> Guanine. Deoxyguanosine + Orthophosphate <=> Guanine + 2-Deoxy-D-ribose 1-phosphate (R01969, EC 2.4.2.1). Catalysed by purine-nucleoside phosphorylase: LL095_05230; purine-nucleoside phosphorylase: deoD.
- Guanine => GMP. GMP + Diphosphate <=> Guanine + 5-Phospho-alpha-D-ribose 1-diphosphate (R01229, EC 2.4.2.22, 2.4.2.8). Catalysed by hypoxanthine phosphoribosyltransferase: hpt; xanthine phosphoribosyltransferase: LL095_18580.
- dGMP <=> dGDP. ATP + dGMP <=> ADP + dGDP (R02090, EC 2.7.4.8). Catalysed by guanylate kinase: gmk.
- Uracil => UMP. UMP + Diphosphate <=> Uracil + 5-Phospho-alpha-D-ribose 1-diphosphate (R00966, EC 2.4.2.9). Catalysed by uracil phosphoribosyltransferase: upp (LL095_00820); pyrimidine operon attenuation protein / uracil phosphoribosyltransferase: pyrR (LL095_14825).
- UMP => Uridine. UMP + H2O <=> Uridine + Orthophosphate (R00963, EC 3.1.3.5). Catalysed by 5'/3'-nucleotidase: surE; 2',3'-cyclic-nucleotide 2'-phosphodiesterase / 3'-nucleotidase / 5'-nucleotidase: LL095_18695.
- Uridine => UMP. ATP + Uridine <=> ADP + UMP (R00964, EC 2.7.1.48). Catalysed by uridine kinase: udk (LL095_13280), LL095_19220.
- Uridine => UMP. GTP + Uridine <=> GDP + UMP (R00968, EC 2.7.1.48). Catalysed by uridine kinase: udk, LL095_19220.
- Uridine <=> Uracil. Uridine + Orthophosphate <=> Uracil + alpha-D-Ribose 1-phosphate (R01876, EC 2.4.2.2). Catalysed by pyrimidine-nucleoside phosphorylase: LL095_21645.
- CMP => Cytidine. CMP + H2O <=> Cytidine + Orthophosphate (R00511, EC 3.1.3.5). Catalysed by 5'/3'-nucleotidase: surE; 2',3'-cyclic-nucleotide 2'-phosphodiesterase / 3'-nucleotidase / 5'-nucleotidase: LL095_18695.
- Cytidine => CMP. ATP + Cytidine <=> ADP + CMP (R00513, EC 2.7.1.48). Catalysed by uridine kinase: udk, LL095_19220.
- CMP <=> CDP. ATP + CMP <=> ADP + CDP (R00512, EC 2.7.4.25). Catalysed by CMP/dCMP kinase: cmk (LL095_14035).
- Cytidine => CMP. GTP + Cytidine <=> GDP + CMP (R00517, EC 2.7.1.48). Catalysed by uridine kinase: udk, LL095_19220.
- Cytidine => Uridine. Cytidine + H2O <=> Uridine + Ammonia (R01878, EC 3.5.4.5). Catalysed by cytidine deaminase: LL095_15520.
- Cytidine <=> Cytosine. Cytidine + Orthophosphate <=> Cytosine + alpha-D-Ribose 1-phosphate (R02296, EC 2.4.2.2). Catalysed by pyrimidine-nucleoside phosphorylase: LL095_21645.
- dCMP => dUMP. dCMP + H2O <=> dUMP + Ammonia (R01663, EC 3.5.4.12). Catalysed by dCMP deaminase: LL095_00840.
- dUMP => dUDP. ATP + dUMP <=> ADP + dUDP (R02098, EC 2.7.4.9). Catalysed by dTMP kinase: tmk.
- dUMP => Deoxyuridine. dUMP + H2O <=> Deoxyuridine + Orthophosphate (R02102, EC 3.1.3.5). Catalysed by 5'/3'-nucleotidase: surE; 2',3'-cyclic-nucleotide 2'-phosphodiesterase / 3'-nucleotidase / 5'-nucleotidase: LL095_18695.
- Deoxyuridine => dUMP. ATP + Deoxyuridine <=> ADP + dUMP (R02099, EC 2.7.1.21). Catalysed by thymidine kinase: LL095_00775.
- dCMP => Deoxycytidine. dCMP + H2O <=> Deoxycytidine + Orthophosphate (R01664, EC 3.1.3.5). Catalysed by 5'/3'-nucleotidase: surE; 2',3'-cyclic-nucleotide 2'-phosphodiesterase / 3'-nucleotidase / 5'-nucleotidase: LL095_18695.
- dCMP <=> dCDP. ATP + dCMP <=> ADP + dCDP (R01665, EC 2.7.4.25). Catalysed by CMP/dCMP kinase: cmk.
- Deoxycytidine => Deoxyuridine. Deoxycytidine + H2O <=> Deoxyuridine + Ammonia (R02485, EC 3.5.4.5). Catalysed by cytidine deaminase: LL095_15520.
- dCTP => dUTP. dCTP + H2O <=> dUTP + Ammonia (R02325, EC 3.5.4.13). Catalysed by dCTP deaminase: dcd (LL095_22205).
- dTMP => Thymidine. dTMP + H2O <=> Thymidine + Orthophosphate (R01569, EC 3.1.3.5). Catalysed by 5'/3'-nucleotidase: surE; 2',3'-cyclic-nucleotide 2'-phosphodiesterase / 3'-nucleotidase / 5'-nucleotidase: LL095_18695.
- Thymidine => dTMP. ATP + Thymidine <=> ADP + dTMP (R01567, EC 2.7.1.21). Catalysed by thymidine kinase: LL095_00775.
- Thymidine <=> Thymine. Thymidine + Orthophosphate <=> Thymine + 2-Deoxy-D-ribose 1-phosphate (R01570, EC 2.4.2.2). Catalysed by pyrimidine-nucleoside phosphorylase: LL095_21645.
- dTTP => dTMP. dTTP + H2O <=> dTMP + Diphosphate (R11323, EC 3.6.1.-). Catalysed by nucleoside triphosphate pyrophosphatase: LL095_15880.
- Adenosine <=> Adenine. Adenosine + Orthophosphate <=> Adenine + alpha-D-Ribose 1-phosphate (R01561, EC 2.4.2.1). Catalysed by purine-nucleoside phosphorylase: LL095_05230; purine-nucleoside phosphorylase: deoD; purine-nucleoside/S-methyl-5'-thioadenosine phosphorylase / adenosine deaminase: pgeF.
- Xanthine => Xanthosine 5'-phosphate. Xanthosine 5'-phosphate + Diphosphate <=> Xanthine + 5-Phospho-alpha-D-ribose 1-diphosphate (R02142, EC 2.4.2.22, 2.4.2.8). Catalysed by hypoxanthine phosphoribosyltransferase: hpt; xanthine phosphoribosyltransferase: LL095_18580.
- Xanthosine 5'-phosphate => Xanthosine. Xanthosine 5'-phosphate + H2O <=> Xanthosine + Orthophosphate (R02719, EC 3.1.3.5). Catalysed by 5'/3'-nucleotidase: surE; 2',3'-cyclic-nucleotide 2'-phosphodiesterase / 3'-nucleotidase / 5'-nucleotidase: LL095_18695.
- Xanthosine <=> Xanthine. Xanthosine + Orthophosphate <=> Xanthine + alpha-D-Ribose 1-phosphate (R02297, EC 2.4.2.1). Catalysed by purine-nucleoside phosphorylase: LL095_05230; purine-nucleoside phosphorylase: deoD.
- ATP => dATP. ATP + Formate <=> dATP + CO2 + H2O (R11634, EC 1.1.98.6). Catalysed by ribonucleoside-triphosphate reductase (formate): nrdD (LL095_00300).
- GTP => dGTP. GTP + Formate <=> dGTP + CO2 + H2O (R11633, EC 1.1.98.6). Catalysed by ribonucleoside-triphosphate reductase (formate): nrdD.
- UTP => UMP. UTP + H2O <=> UMP + Diphosphate (R00662, EC 3.6.1.-). Catalysed by nucleoside triphosphate pyrophosphatase: LL095_15880.
- UTP => dUTP. UTP + Formate <=> dUTP + CO2 + H2O (R11635, EC 1.1.98.6). Catalysed by ribonucleoside-triphosphate reductase (formate): nrdD.
- CTP => CMP. CTP + H2O <=> CMP + Diphosphate (R00515, EC 3.6.1.-). Catalysed by nucleoside triphosphate pyrophosphatase: LL095_15880.
- CTP => dCTP. CTP + Formate <=> dCTP + CO2 + H2O (R11636, EC 1.1.98.6). Catalysed by ribonucleoside-triphosphate reductase (formate): nrdD.
- XTP => Xanthosine 5'-phosphate. XTP + H2O <=> Xanthosine 5'-phosphate + Diphosphate (R02720, EC 3.6.1.66). Catalysed by XTP/dITP diphosphohydrolase: LL095_11460, LL095_18950.
- dIDP <=> dITP. ATP + dIDP <=> ADP + dITP (R03530, EC 2.7.4.6). Catalysed by nucleoside-diphosphate kinase: ndk.
- dITP => 2'-Deoxyinosine 5'-phosphate. dITP + H2O <=> 2'-Deoxyinosine 5'-phosphate + Diphosphate (R03531, EC 3.6.1.66). Catalysed by XTP/dITP diphosphohydrolase: LL095_11460, LL095_18950.
- 2'-Deoxyinosine 5'-phosphate => Deoxyinosine. 2'-Deoxyinosine 5'-phosphate + H2O <=> Deoxyinosine + Orthophosphate (R12958, EC 3.1.3.5). Catalysed by 5'/3'-nucleotidase: surE; 2',3'-cyclic-nucleotide 2'-phosphodiesterase / 3'-nucleotidase / 5'-nucleotidase: LL095_18695.
- Deoxyinosine <=> Hypoxanthine. Deoxyinosine + Orthophosphate <=> Hypoxanthine + 2-Deoxy-D-ribose 1-phosphate (R02748, EC 2.4.2.1). Catalysed by purine-nucleoside phosphorylase: LL095_05230; purine-nucleoside phosphorylase: deoD.
- IDP <=> ITP. ATP + IDP <=> ADP + ITP (R00722, EC 2.7.4.6). Catalysed by nucleoside-diphosphate kinase: ndk.
- dAMP <=> dADP. ATP + dAMP <=> ADP + dADP (R01547, EC 2.7.4.3). Catalysed by adenylate kinase: LL095_09540, LL095_20825.
- dAMP => Deoxyadenosine. dAMP + H2O <=> Deoxyadenosine + Orthophosphate (R02088, EC 3.1.3.5). Catalysed by 5'/3'-nucleotidase: surE; 2',3'-cyclic-nucleotide 2'-phosphodiesterase / 3'-nucleotidase / 5'-nucleotidase: LL095_18695.
- Deoxyadenosine => Deoxyinosine. Deoxyadenosine + H2O <=> Deoxyinosine + Ammonia (R02556, EC 3.5.4.4). Catalysed by adenosine deaminase: LL095_07590.
- Deoxyadenosine <=> Adenine. Deoxyadenosine + Orthophosphate <=> Adenine + 2-Deoxy-D-ribose 1-phosphate (R02557, EC 2.4.2.1). Catalysed by purine-nucleoside phosphorylase: LL095_05230; purine-nucleoside phosphorylase: deoD.

Modules complete in this genome
- Adenine ribonucleotide biosynthesis, IMP => ADP,ATP (M00049)
- Guanine ribonucleotide biosynthesis, IMP => GDP,GTP (M00050)
- Pyrimidine ribonucleotide biosynthesis, UMP => UDP/UTP,CDP/CTP (M00052)
